Arginine and proline metabolism - Listeria monocytogenes La111 (serotype 1/2a)
KEGG pathway lmoe00330
Organism: Listeria monocytogenes La111 (serotype 1/2a) (Prokaryotes > Bacteria > Bacilli > Listeria)
The steps and any description are KEGG's general ones. This genome's genes are matched to them by orthology.
Class: Metabolism > Amino acid metabolism

Proline biosynthesis, glutamate => proline (module M00015, complete in this genome):
1. L-Glutamate => L-Glutamyl 5-phosphate. ATP + L-Glutamate <=> ADP + L-Glutamyl 5-phosphate (R00239, EC 2.7.2.11). Catalysed by glutamate 5-kinase: BN418_1494.
2. L-Glutamyl 5-phosphate => L-Glutamate 5-semialdehyde. L-Glutamate 5-semialdehyde + Orthophosphate + NADP+ <=> L-Glutamyl 5-phosphate + NADPH + H+ (R03313, EC 1.2.1.41). Catalysed by glutamate-5-semialdehyde dehydrogenase: BN418_1493.
3. L-Glutamate 5-semialdehyde <=> (S)-1-Pyrroline-5-carboxylate. L-Glutamate 5-semialdehyde <=> (S)-1-Pyrroline-5-carboxylate + H2O (R03314). Non-enzymatic.
4. (S)-1-Pyrroline-5-carboxylate <=> L-Proline. L-Proline + NADP+ <=> (S)-1-Pyrroline-5-carboxylate + NADPH + H+ (R01251, EC 1.5.1.2). Catalysed by pyrroline-5-carboxylate reductase: BN418_0448, BN418_1632.

Further reactions:
  (S)-1-Pyrroline-5-carboxylate <=> L-Proline. L-Proline + NAD+ <=> (S)-1-Pyrroline-5-carboxylate + NADH + H+ (R01248, EC 1.5.1.2). Catalysed by pyrroline-5-carboxylate reductase: BN418_0448, BN418_1632.
  4-Guanidinobutanamide => 4-Guanidinobutanoate. 4-Guanidinobutanamide + H2O <=> 4-Guanidinobutanoate + Ammonia (R03180, EC 3.5.1.4). Catalysed by amidase: BN418_1018, BN418_3084.
  Agmatine => N-Carbamoylputrescine. Agmatine + H2O <=> N-Carbamoylputrescine + Ammonia (R01416, EC 3.5.3.12). Catalysed by agmatine deiminase: BN418_0040, BN418_0042.
  Putrescine => N-Acetylputrescine. Acetyl-CoA + Putrescine <=> CoA + N-Acetylputrescine (R01154, EC 2.3.1.57). Catalysed by diamine N-acetyltransferase: BN418_0009, BN418_2848.
  Creatinine <=> Creatine. Creatinine + H2O <=> Creatine (R01884, EC 3.5.2.10). Catalysed by creatinine amidohydrolase: BN418_2359, BN418_3128.
  L-1-Pyrroline-3-hydroxy-5-carboxylate => Hydroxyproline. Hydroxyproline + NAD+ <=> L-1-Pyrroline-3-hydroxy-5-carboxylate + NADH + H+ (R03291, EC 1.5.1.2). Catalysed by pyrroline-5-carboxylate reductase: BN418_0448, BN418_1632.
  L-1-Pyrroline-3-hydroxy-5-carboxylate => Hydroxyproline. Hydroxyproline + NADP+ <=> L-1-Pyrroline-3-hydroxy-5-carboxylate + NADPH + H+ (R03293, EC 1.5.1.2). Catalysed by pyrroline-5-carboxylate reductase: BN418_0448, BN418_1632.
  L-erythro-4-Hydroxyglutamate => (4R)-4-Hydroxy-2-oxoglutarate. L-erythro-4-Hydroxyglutamate + 2-Oxoglutarate <=> (4R)-4-Hydroxy-2-oxoglutarate + L-Glutamate (R05052, EC 2.6.1.1). Catalysed by aspartate aminotransferase: BN418_2279.
  L-erythro-4-Hydroxyglutamate => (4R)-4-Hydroxy-2-oxoglutarate. D-Aspartate + (4R)-4-Hydroxy-2-oxoglutarate <=> Oxaloacetate + L-erythro-4-Hydroxyglutamate (R05053, EC 2.6.1.21). Catalysed by D-alanine transaminase: BN418_1908.

Modules complete in this genome:
  Proline biosynthesis, glutamate => proline (M00015)
